Tyrosine, Tryptophan, and Phenylalanine Metabolism in an organism or community that the file does not name
Subsystem of SRR9222405.asm1 (Gibbons-Lab/2021_microbiome_course_data), a genome-scale metabolic model of an organism or community that the file does not name. It holds 21 reactions and 44 genes.
The model file names no subsystems; reactions are grouped by the subsystem or pathway that their identifiers have in BiGG, VMH, KEGG or MetaCyc, so a group may be only a fragment of its pathway.

- D-Erythrose 4-phosphate + H2O + Phosphoenolpyruvate -> 2-Dehydro-3-deoxy-D-arabino-heptonate 7-phosphate + Phosphate in the cytosol. 3-deoxy-D-arabino-heptulosonate 7-phosphate synthetase (EC 2.5.1.54), encoded by k141_177_22 or k141_252_28 or k141_542_18.
- 2-Dehydro-3-deoxy-D-arabino-heptonate 7-phosphate -> 3-Dehydroquinate + Phosphate in the cytosol. 3-dehydroquinate synthase (EC 4.2.3.4), encoded by k141_589_47 or k141_86_194.
- 3-Dehydroquinate -> 3-Dehydroshikimate + H2O in the cytosol. 3-dehydroquinate dehydratase, irreversible (EC 4.2.1.10), encoded by k141_152_74 or k141_217_37 or k141_572_7 or k141_86_194.
- 3-Dehydroshikimate + H+ + NADPH <-> NADP+ + Shikimate in the cytosol. Shikimate dehydrogenase (EC 1.1.1.25, 1.1.1.282), encoded by k141_193_465 or k141_29_40 or k141_86_194.
- ATP + Shikimate -> ADP + H+ + Shikimate 5-phosphate in the cytosol. Shikimate kinase (EC 2.7.1.71), encoded by k141_453_73 or k141_589_47 or k141_612_11 or k141_86_194.
- Phosphoenolpyruvate + Shikimate 5-phosphate <-> 5-O-(1-Carboxyvinyl)-3-phosphoshikimate + Phosphate in the cytosol. 3-phosphoshikimate 1-carboxyvinyltransferase (EC 2.5.1.19), encoded by k141_105_12 or k141_199_216 or k141_29_1 or k141_86_194.
- 5-O-(1-Carboxyvinyl)-3-phosphoshikimate -> Chorismate + Phosphate in the cytosol. Chorismate synthase (EC 4.2.3.5), encoded by k141_193_366 or k141_614_19.
- Chorismate + L-Glutamine -> Anthranilate + L-Glutamate + H+ + Pyruvate in the cytosol. Anthranilate synthase (EC 4.1.3.27), encoded by k141_155_27 or k141_155_28 or k141_219_17 or k141_219_18 or (k141_155_27 and k141_155_28) or (k141_155_27 and k141_155_29) or (k141_155_27 and k141_219_16) or (k141_155_27 and k141_434_42) or (k141_155_28 and k141_219_18) or (k141_219_16 and k141_219_18) or (k141_219_17 and k141_219_18).
- Anthranilate + 5-Phospho-alpha-D-ribose 1-diphosphate -> Diphosphate + N-(5-Phospho-D-ribosyl)anthranilate in the cytosol. Anthranilate phosphoribosyltransferase (EC 2.4.2.18), encoded by k141_155_27 or k141_155_28 or k141_155_29 or k141_219_16.
- N-(5-Phospho-D-ribosyl)anthranilate -> 1-(2-Carboxyphenylamino)-1-deoxy-D-ribulose 5-phosphate in the cytosol. Phosphoribosylanthranilate isomerase (irreversible) (EC 5.3.1.24), encoded by k141_155_30 or k141_155_31 or k141_193_426 or k141_219_14.
- 1-(2-Carboxyphenylamino)-1-deoxy-D-ribulose 5-phosphate + H+ -> C'-(3-Indolyl)-glycerol 3-phosphate + CO2 + H2O in the cytosol. Indole-3-glycerol-phosphate synthase (EC 4.1.1.48), encoded by k141_155_28 or k141_155_30 or k141_155_31 or k141_219_15.
- C'-(3-Indolyl)-glycerol 3-phosphate + L-Serine -> Glyceraldehyde 3-phosphate + H2O + L-Tryptophan in the cytosol. Tryptophan synthase (indoleglycerol phosphate) (EC 4.2.1.20), encoded by k141_155_26 or k141_219_13 or k141_219_19 or (k141_155_26 and k141_155_32) or (k141_155_26 and k141_219_13) or (k141_155_32 and k141_219_19) or (k141_155_32 and k141_572_30) or (k141_219_13 and k141_219_19) or (k141_155_32 and k141_219_19 and k141_572_30).
- C'-(3-Indolyl)-glycerol 3-phosphate -> Glyceraldehyde 3-phosphate + Indole in the cytosol. Tryptophan synthase (indoleglycerol phosphate) (EC 4.1.2.8, 4.2.1.20), encoded by k141_155_26 or k141_155_32 or k141_219_13 or (k141_155_26 and k141_155_32) or (k141_155_26 and k141_219_13) or (k141_155_32 and k141_219_19) or (k141_219_13 and k141_219_19).
- Indole + L-Serine -> H2O + L-Tryptophan in the cytosol. Tryptophan synthase (indole) (EC 4.2.1.122, 4.2.1.20), encoded by k141_155_26 or k141_219_19 or k141_572_30 or (k141_155_26 and k141_155_32) or (k141_155_26 and k141_219_13) or (k141_155_32 and k141_219_19) or (k141_219_13 and k141_219_19).
- 2-Oxoglutarate + L-Phenylalanine <-> L-Glutamate + Phenylpyruvate in the cytosol. Phenylalanine transaminase (EC 2.6.1.1, 2.6.1.5, 2.6.1.57, 2.6.1.9), encoded by k141_166_63 or k141_193_417 or k141_254_26 or k141_29_33 or k141_434_87 or k141_526_148 or k141_526_162 or k141_557_6.
- 2-Oxoglutarate + L-Tyrosine <-> 3-(4-Hydroxyphenyl)pyruvate + L-Glutamate in the cytosol. Tyrosine transaminase (EC 2.6.1.1, 2.6.1.5, 2.6.1.57, 2.6.1.9), encoded by k141_193_417 or k141_254_26 or k141_29_33 or k141_434_87 or k141_526_148 or k141_526_162 or k141_557_6.
- 3-(4-Hydroxyphenyl)pyruvate + L-Glutamate -> 2-Oxoglutarate + L-Tyrosine in the cytosol. Tyrosine transaminase  irreversible (EC 2.6.1.1, 2.6.1.5, 2.6.1.57, 2.6.1.9), encoded by k141_166_63 or k141_254_26 or k141_526_148.
- Chorismate -> Prephenate in the cytosol. Chorismate mutase (EC 5.4.99.5), encoded by k141_165_24 or k141_177_20 or k141_252_28 or k141_542_18.
- NAD+ + Prephenate -> 3-(4-Hydroxyphenyl)pyruvate + CO2 + NADH in the cytosol. Prephenate dehydrogenase (EC 1.3.1.12), encoded by k141_29_1.
- H+ + Prephenate -> CO2 + H2O + Phenylpyruvate in the cytosol. Prephenate dehydratase (EC 4.2.1.51, 4.2.1.91), encoded by k141_177_20 or k141_542_18.
- NADP+ + Quinate -> 3-Dehydroquinate + H+ + NADPH in the cytosol. Quinate dehydrogenase (NADP), no gene assigned.